Methane metabolism in Cellulosilyticum lentocellum DSM 5427
Subsystem of KBase model GCF_000178835.2, a genome-scale metabolic model of Cellulosilyticum lentocellum DSM 5427. It holds 3 reactions and 4 genes.
The model file names no subsystems; reactions are grouped by the subsystem or pathway that their identifiers have in BiGG, VMH, KEGG or MetaCyc, so a group may be only a fragment of its pathway.

1. ATP:D-fructose-6-phosphate 1-phosphotransferase, EC 2.7.1.11
   ATP + D-fructose-6-phosphate <=> ADP + H+ + D-fructose-1,6-bisphosphate  (cytosol)
   Genes: CLOLE_RS13065 and CLOLE_RS12985

2. D-Fructose-1,6-bisphosphate 1-phosphohydrolase, EC 3.1.3.11
   H2O + D-fructose-1,6-bisphosphate => Phosphate + D-fructose-6-phosphate  (cytosol)
   Genes: CLOLE_RS14955

3. D-fructose-1,6-bisphosphate D-glyceraldehyde-3-phosphate-lyase (glycerone-phosphate-forming), EC 4.1.2.13
   D-fructose-1,6-bisphosphate <=> Glycerone-phosphate + Glyceraldehyde3-phosphate  (cytosol)
   Genes: CLOLE_RS07460